Nitrogen metabolism in an organism or community that the file does not name
Subsystem of GCF_001718855.1 (allons42/eBiota), a genome-scale metabolic model of an organism or community that the file does not name. It holds 14 reactions and 13 genes.
The model file names no subsystems; reactions are grouped by the subsystem or pathway that their identifiers have in BiGG, VMH, KEGG or MetaCyc, so a group may be only a fragment of its pathway.

- Dopamine + H2O + O2 → 3,4-Dihydroxyphenylacetaldehyde + Hydrogen peroxide + Ammonium in the periplasm. 4-(2-Aminoethyl)-1,2-benzenediol:oxygen oxidoreductase(deaminating)(flavin-containing) (EC 1.4.99.4), no gene assigned.
- Allantoin + H2O → Allantoate + H+ in the cytosol. Allantoinase (EC 3.5.2.5), encoded by WP_059624444.1 or WP_069269722.1.
- ATP + CO2 + Ammonium ⇌ ADP + Carbamoyl phosphate + 2 H+ in the cytosol. Carbamate kinase (EC 2.7.2.2), encoded by WP_069271626.1.
- Cyanate + 3 H+ + Bicarbonate → 2 CO2 + Ammonium in the cytosol. Cyanate aminohydrolase (EC 4.2.1.104), encoded by WP_059806733.1.
- CO2 + 5,10-Methylenetetrahydrofolate + NADH + Ammonium → Glycine + NAD+ + 5,6,7,8-Tetrahydrofolate in the cytosol. GLYCL 2 (EC 2.1.2.10), encoded by WP_059625026.1.
- CO2 + H2O ⇌ Carbonic acid in the cytosol. Carboxylic acid dissociation, encoded by WP_059825659.1.
- NADH + 2 Nitric oxide + 2 O2 → H+ + NAD+ + 2 Nitrate in the cytosol. Nitric oxide dioxygenase (EC 1.14.12.17), encoded by WP_069269892.1.
- 2 H+ + Nitrate + 2 Reduced ferredoxin → H2O + Nitrite + 2 Oxidized ferredoxin in the cytosol. Ferredoxin-nitrate reductase (EC 1.7.7.2), encoded by WP_069271215.1.
- 4 H+ + 3 NADH + Nitrite → H2O + 3 NAD+ + Ammonium hydroxide in the cytosol. Nitrite reductase (NADH), encoded by WP_029226151.1.
- 4 H+ + 3 NADPH + Nitrite → H2O + 3 NADP+ + Ammonium hydroxide in the cytosol. Nitrite reductase (NADPH) (EC 1.7.1.4), encoded by WP_029226151.1.
- NADPH + 2 Nitric oxide + 2 O2 → H+ + NADP+ + 2 Nitrate in the cytosol. Nitric oxide dioxygenase (EC 1.14.12.17), encoded by WP_069269892.1.
- 2 H+ + 2 Nitric oxide + 2 Rubredoxin reduced → H2O + Nitrous oxide + 2 Rubredoxin oxidized in the cytosol. Nitric oxide reductase (rubredoxin), encoded by WP_004186709.1.
- H+ + Nitrous oxide + NADH → H2O + NAD+ + Nitrogen in the cytosol. Nitrous oxide reductase (nadh) (EC 1.7.99.6), encoded by WP_069271921.1.
- 2 H+ + H2O + (-)-Ureidoglycolate → CO2 + Glyoxylate + 2 Ammonium in the cytosol. Ureidoglycolate hydrolase (EC 3.5.3.19), encoded by WP_069270268.1 or WP_069270656.1.